Porphyrin and chlorophyll metabolism in Microbacterium sp. Leaf320
Subsystem of Microbacterium_sp__Leaf320_SEED_model (roschlec/phdproject), a genome-scale metabolic model of Microbacterium sp. Leaf320. It holds 26 reactions and 17 genes.
The model file names no subsystems; reactions are grouped by the subsystem or pathway that their identifiers have in BiGG, VMH, KEGG or MetaCyc, so a group may be only a fragment of its pathway.

- 4 H+ + UroporphyrinogenI ⇌ 4 CO2 + CoproporphyrinogenI in the cytosol_0. Uroporphyrinogen I carboxy-lyase (EC 4.1.1.37), encoded by fig|1736334.4.peg.1820.
- 2 5-Aminolevulinate → 2 H2O + H+ + Porphobilinogen in the cytosol_0. 5 aminolevulinate hydro lyase adding 5 aminolevulinate and cyclizing porphobilinogen forming (EC 4.2.1.24), encoded by fig|1736334.4.peg.1829.
- H2O + 4 Porphobilinogen → 4 NH3 + Hydroxymethylbilane in the cytosol_0. porphobilinogen 4 2 carboxyethyl 3 carboxymethylpyrrol 2 ylmethyltransferase hydrolysing (EC 2.5.1.61, 4.3.1.8), encoded by fig|1736334.4.peg.1827.
- Hydroxymethylbilane ⇌ H2O + UroporphyrinogenIII in the cytosol_0. Hydroxymethylbilane hydro-lyase(cyclizing) (EC 4.2.1.75), encoded by fig|1736334.4.peg.1828 or fig|1736334.4.peg.1891.
- 4 H+ + UroporphyrinogenIII ⇌ 4 CO2 + CoproporphyrinogenIII in the cytosol_0. Uroporphyrinogen-III carboxy-lyase (EC 4.1.1.37), encoded by fig|1736334.4.peg.1820.
- O2 + 2 H+ + CoproporphyrinogenIII ⇌ 2 H2O + 2 CO2 + ProtoporphyrinogenIX in the cytosol_0. Coproporphyrinogen:oxygen oxidoreductase(decarboxylating) (EC 1.3.3.3), encoded by fig|1736334.4.peg.3366.
- 3 O2 + 2 ProtoporphyrinogenIX ⇌ 6 H2O + 2 Protoporphyrin in the cytosol_0. Protoporphyrinogen-IX:oxygen oxidoreductase (EC 1.3.3.4), encoded by fig|1736334.4.peg.1822.
- Protoporphyrin + Fe2+ ⇌ Heme + 2 H+ in the cytosol_0. protoheme ferro lyase protoporphyrin forming (EC 4.99.1.1), encoded by fig|1736334.4.peg.806.
- H2O + Heme + Farnesyldiphosphate ⇌ PPi + H+ + hemeO in the cytosol_0. protoheme IX farnesyltransferase (EC 2.5.1.-), encoded by fig|1736334.4.peg.3396.
- UroporphyrinogenIII + 2 S-Adenosyl-L-methionine → 2 S-Adenosyl-homocysteine + Precorrin 2 + H+ in the cytosol_0. S-Adenosyl-L-methionine:uroporphyrin-III C-methyltransferase (EC 2.1.1.107), encoded by unknown gene.
- Precorrin 2 + NAD → 2 H+ + NADH + Sirohydrochlorin in the cytosol_0. S-Adenosyl-L-methionine:uroporphyrin-III C-methyltransferase (EC 1.3.1.76), encoded by unknown gene.
- Fe2+ + Sirohydrochlorin → 2 H+ + Siroheme in the cytosol_0. S-Adenosyl-L-methionine:uroporphyrin-III C-methyltransferase (EC 4.99.1.4), encoded by unknown gene.
- 5-Aminolevulinate ⇌ L-Glutamate1-semialdehyde in the cytosol_0. (S)-4-Amino-5-oxopentanoate 4,5-aminomutase (EC 5.4.3.8), encoded by fig|1736334.4.peg.1830.
- NADPH + H+ + L-Glutamyl-tRNA-Glu ⇌ NADP + L-Glutamate1-semialdehyde + tRNA-Glu in the cytosol_0. L glutamate semialdehyde NADP plus oxidoreductaseL glutamyl tRNAGlu forming (EC 1.2.1.70), encoded by fig|1736334.4.peg.1819.
- ATP + L-Glutamate + tRNA-Glu → PPi + AMP + H+ + L-Glutamyl-tRNA-Glu in the cytosol_0. L-Glutamate:tRNA(Glu) ligase (AMP-forming) (EC 6.1.1.17, 6.1.1.24), encoded by fig|1736334.4.peg.690.
- 2 H+ + Cobalt-precorrin 8 ⇌ Cobyrinate in the cytosol_0. precorrin-8X methylmutase (EC 5.4.1.2, 5.4.99.60), encoded by fig|1736334.4.peg.3619.
- H2O + Cobalt-precorrin 5 ⇌ Acetaldehyde + Cobalt-precorrin 5B in the cytosol_0. cobalt precorrin 5A acylhydrolase (EC 3.7.1.12), encoded by fig|1736334.4.peg.2556.
- O2 + 4 H+ + 4 Fe2+ ⇌ 2 H2O + 4 fe3 in the cytosol_0. Fe(II):oxygen oxidoreductase (EC 1.16.3.1), encoded by fig|1736334.4.peg.811 or fig|1736334.4.peg.312.
- 3 H+ + Precorrin 8 ⇌ Hydrogenobyrinate in the cytosol_0. Precorrin 8X 11,12-methylmutase (EC 5.4.1.2, 5.4.99.61), encoded by fig|1736334.4.peg.3619.
- Dimethylbenzimidazole + Nicotinate ribonucleotide → alpha-Ribazole 5'-phosphate + H+ + Niacin in the cytosol_0. Nicotinate nucleotide dimethylbenzimidazole phospho D ribosyltransferase (EC 2.4.2.21), encoded by unknown gene.
- H2O + alpha-Ribazole 5'-phosphate → Phosphate + alpha-Ribazole in the cytosol_0. alpha-ribazole 5-phosphate phosphatase (EC 3.1.3.73), encoded by unknown gene.
- Adenosylcobinamide-GDP + alpha-Ribazole → H+ + GMP + Calomide in the cytosol_0. Adenosylcobalamin 5'-phosphate synthase (EC 2.7.8.26), encoded by unknown gene.
- ATP + Cobinamide + H+ → Triphosphate + Adenosyl cobinamide in the cytosol_0. ATP:cobinamide Cobeta-adenosyltransferase (EC 2.5.1.17), encoded by unknown gene.
- ATP + Adenosyl cobinamide ⇌ ADP + H+ + Adenosyl cobinamide phosphate in the cytosol_0. Adenosyl cobinamide kinase (EC 2.7.1.156), encoded by fig|1736334.4.peg.1918.
- GTP + Adenosyl cobinamide ⇌ GDP + H+ + Adenosyl cobinamide phosphate in the cytosol_0. rxn04413 (EC 2.7.1.156), encoded by fig|1736334.4.peg.1918.
- GTP + Adenosyl cobinamide phosphate → H+ + PPi + Adenosylcobinamide-GDP in the cytosol_0. Adenosyl cobinamide phosphate guanyltransferase (EC 2.7.7.62), encoded by unknown gene.

Genes: fig|1736334.4.peg.1820, fig|1736334.4.peg.1827, fig|1736334.4.peg.1828, fig|1736334.4.peg.1891, fig|1736334.4.peg.690, fig|1736334.4.peg.1829, fig|1736334.4.peg.1918, fig|1736334.4.peg.1830, fig|1736334.4.peg.3619, fig|1736334.4.peg.3396, fig|1736334.4.peg.2556, fig|1736334.4.peg.3366, fig|1736334.4.peg.1822, fig|1736334.4.peg.811, fig|1736334.4.peg.312, fig|1736334.4.peg.1819, fig|1736334.4.peg.806